EMBL GEMs Olsenella umbonata DSM 22620: Cell Envelope Biosynthesis
Organism: Olsenella umbonata DSM 22620
111 reactions and 31 genes.
The model file names no subsystems; reactions are grouped by the subsystem or pathway that their identifiers have in BiGG, VMH, KEGG or MetaCyc, so a group may be only a fragment of its pathway.

1. 3-oxoacyl-[acyl-carrier-protein] reductase (n-C4:0), EC 1.1.1.100
   Acetoacetyl-ACP + H+ + NADPH <=> (3R)-3-Hydroxyacyl-[acyl-carrier protein] + NADP+  (cytosol)
   Genes: WP_090861253.1 or WP_090861458.1

2. 3-hydroxyacyl-[acyl-carrier-protein] dehydratase (n-C4:0), EC 4.2.1.58
   (3R)-3-Hydroxyacyl-[acyl-carrier protein] => But-2-enoyl-[acyl-carrier protein] + H2O  (cytosol)

3. Enoyl-[acyl-carrier-protein] reductase (NADH) (n-C4:0), EC 2.3.1.-
   But-2-enoyl-[acyl-carrier protein] + H+ + NADH => Butyryl-ACP (n-C4:0ACP) + NAD+  (cytosol)
   Genes: WP_090861251.1

4. 3-oxoacyl-[acyl-carrier-protein] synthase (n-C6:0), EC 2.3.1.86
   Butyryl-ACP (n-C4:0ACP) + H+ + Malonyl-[acyl-carrier protein] => 3-Oxohexanoyl-[acyl-carrier protein] + Acyl carrier protein + CO2  (cytosol)
   Genes: WP_090861249.1 or WP_090861254.1

5. 3-oxoacyl-[acyl-carrier-protein] reductase (n-C6:0), EC 2.3.1.86
   3-Oxohexanoyl-[acyl-carrier protein] + H+ + NADPH <=> (R)-3-Hydroxyhexanoyl-[acyl-carrier protein] + NADP+  (cytosol)
   Genes: WP_090861253.1 or WP_090861458.1

6. 3-hydroxyacyl-[acyl-carrier-protein] dehydratase (n-C6:0), EC 4.2.1.59
   (R)-3-Hydroxyhexanoyl-[acyl-carrier protein] => H2O + Trans-Hex-2-enoyl-[acyl-carrier protein]  (cytosol)

7. Enoyl-[acyl-carrier-protein] reductase (NADH) (n-C6:0), EC 2.3.1.-
   H+ + NADH + Trans-Hex-2-enoyl-[acyl-carrier protein] => Hexanoyl-ACP (n-C6:0ACP) + NAD+  (cytosol)
   Genes: WP_090861251.1

8. 3-oxoacyl-[acyl-carrier-protein] synthase (n-C8:0), EC 2.3.1.86
   H+ + Hexanoyl-ACP (n-C6:0ACP) + Malonyl-[acyl-carrier protein] => 3-Oxooctanoyl-[acyl-carrier protein] + Acyl carrier protein + CO2  (cytosol)
   Genes: WP_090861249.1 or WP_090861254.1

9. 3-oxoacyl-[acyl-carrier-protein] reductase (n-C8:0), EC 2.3.1.86
   3-Oxooctanoyl-[acyl-carrier protein] + H+ + NADPH <=> (R)-3-Hydroxyoctanoyl-[acyl-carrier protein] + NADP+  (cytosol)
   Genes: WP_090861253.1 or WP_090861458.1

10. 3-hydroxyacyl-[acyl-carrier-protein] dehydratase (n-C8:0), EC 4.2.1.59
   (R)-3-Hydroxyoctanoyl-[acyl-carrier protein] => H2O + Trans-Oct-2-enoyl-[acyl-carrier protein]  (cytosol)

11. Enoyl-[acyl-carrier-protein] reductase (NADH) (n-C8:0), EC 2.3.1.-
   H+ + NADH + Trans-Oct-2-enoyl-[acyl-carrier protein] => NAD+ + Octanoyl-ACP (n-C8:0ACP)  (cytosol)
   Genes: WP_090861251.1

12. 3-oxoacyl-[acyl-carrier-protein] synthase (n-C10:0), EC 2.3.1.86
   H+ + Malonyl-[acyl-carrier protein] + Octanoyl-ACP (n-C8:0ACP) => 3-Oxodecanoyl-[acyl-carrier protein] + Acyl carrier protein + CO2  (cytosol)
   Genes: WP_090861249.1 or WP_090861254.1

13. 3-oxoacyl-[acyl-carrier-protein] reductase (n-C10:0), EC 2.3.1.86
   3-Oxodecanoyl-[acyl-carrier protein] + H+ + NADPH <=> (R)-3-Hydroxydecanoyl-[acyl-carrier protein] + NADP+  (cytosol)
   Genes: WP_090861253.1 or WP_090861458.1

14. 3-hydroxyacyl-[acyl-carrier-protein] dehydratase (n-C10:0), EC 4.2.1.59
   (R)-3-Hydroxydecanoyl-[acyl-carrier protein] => H2O + Trans-Dec-2-enoyl-[acyl-carrier protein]  (cytosol)

15. Enoyl-[acyl-carrier-protein] reductase (NADH) (n-C10:0), EC 2.3.1.-
   H+ + NADH + Trans-Dec-2-enoyl-[acyl-carrier protein] => Decanoyl-ACP (n-C10:0ACP) + NAD+  (cytosol)
   Genes: WP_090861251.1

16. 3-oxoacyl-[acyl-carrier-protein] synthase (n-C12:0), EC 2.3.1.86
   Decanoyl-ACP (n-C10:0ACP) + H+ + Malonyl-[acyl-carrier protein] => 3-Oxododecanoyl-[acyl-carrier protein] + Acyl carrier protein + CO2  (cytosol)
   Genes: WP_090861249.1 or WP_090861254.1

17. 3-oxoacyl-[acyl-carrier-protein] reductase (n-C12:0), EC 2.3.1.86
   3-Oxododecanoyl-[acyl-carrier protein] + H+ + NADPH <=> (R)-3-Hydroxydodecanoyl-[acyl-carrier protein] + NADP+  (cytosol)
   Genes: WP_090861253.1 or WP_090861458.1

18. 3-hydroxyacyl-[acyl-carrier-protein] dehydratase (n-C12:0), EC 4.2.1.59
   (R)-3-Hydroxydodecanoyl-[acyl-carrier protein] => H2O + Trans-Dodec-2-enoyl-[acyl-carrier protein]  (cytosol)

19. Enoyl-[acyl-carrier-protein] reductase (NADH) (n-C12:0), EC 2.3.1.-
   H+ + NADH + Trans-Dodec-2-enoyl-[acyl-carrier protein] => Dodecanoyl-ACP (n-C12:0ACP) + NAD+  (cytosol)
   Genes: WP_090861251.1

20. 3-oxoacyl-[acyl-carrier-protein] synthase (n-C14:0), EC 2.3.1.86
   Dodecanoyl-ACP (n-C12:0ACP) + H+ + Malonyl-[acyl-carrier protein] => 3-Oxotetradecanoyl-[acyl-carrier protein] + Acyl carrier protein + CO2  (cytosol)
   Genes: WP_090861249.1 or WP_090861254.1

21. 3-oxoacyl-[acyl-carrier-protein] reductase (n-C14:0), EC 2.3.1.86
   3-Oxotetradecanoyl-[acyl-carrier protein] + H+ + NADPH <=> (R)-3-Hydroxytetradecanoyl-[acyl-carrier protein] + NADP+  (cytosol)
   Genes: WP_090861253.1 or WP_090861458.1

22. 3-hydroxyacyl-[acyl-carrier-protein] dehydratase (n-C14:0), EC 4.2.1.59
   (R)-3-Hydroxytetradecanoyl-[acyl-carrier protein] => H2O + Trans-Tetradec-2-enoyl-[acyl-carrier protein]  (cytosol)

23. Enoyl-[acyl-carrier-protein] reductase (NADH) (n-C14:0), EC 2.3.1.-
   H+ + NADH + Trans-Tetradec-2-enoyl-[acyl-carrier protein] => Myristoyl-ACP (n-C14:0ACP) + NAD+  (cytosol)
   Genes: WP_090861251.1

24. 3-oxoacyl-[acyl-carrier-protein] synthase (n-C16:0), EC 2.3.1.86
   H+ + Malonyl-[acyl-carrier protein] + Myristoyl-ACP (n-C14:0ACP) => 3-Oxohexadecanoyl-[acyl-carrier protein] + Acyl carrier protein + CO2  (cytosol)
   Genes: WP_090861249.1 or WP_090861254.1

25. 3-oxoacyl-[acyl-carrier-protein] reductase (n-C16:0), EC 2.3.1.86
   3-Oxohexadecanoyl-[acyl-carrier protein] + H+ + NADPH <=> R-3-hydroxypalmitoyl-[acyl-carrier protein] + NADP+  (cytosol)
   Genes: WP_090861253.1 or WP_090861458.1

26. 3-hydroxyacyl-[acyl-carrier-protein] dehydratase (n-C16:0), EC 4.2.1.59
   R-3-hydroxypalmitoyl-[acyl-carrier protein] => H2O + Trans-Hexadec-2-enoyl-[acyl-carrier protein]  (cytosol)

27. Enoyl-[acyl-carrier-protein] reductase (NADH) (n-C16:0), EC 1.3.1.9
   H+ + NADH + Trans-Hexadec-2-enoyl-[acyl-carrier protein] => NAD+ + Palmitoyl-ACP (n-C16:0ACP)  (cytosol)
   Genes: WP_090861251.1

28. 3-oxoacyl-[acyl-carrier-protein] synthase (n-C18:0), EC 2.3.1.41
   H+ + Malonyl-[acyl-carrier protein] + Palmitoyl-ACP (n-C16:0ACP) => 3-Oxooctadecanoyl-[acyl-carrier protein] + Acyl carrier protein + CO2  (cytosol)
   Genes: WP_090861249.1 or WP_090861254.1

29. 3-oxoacyl-[acyl-carrier-protein] reductase (n-C18:0), EC 1.1.1.100
   3-Oxooctadecanoyl-[acyl-carrier protein] + H+ + NADPH <=> (R)-3-Hydroxyoctadecanoyl-[acyl-carrier protein] + NADP+  (cytosol)
   Genes: WP_090861253.1 or WP_090861458.1

30. 3-hydroxyacyl-[acyl-carrier-protein] dehydratase (n-C18:0), EC 4.2.1.61
   (R)-3-Hydroxyoctadecanoyl-[acyl-carrier protein] => H2O + Trans-octadec-2-enoyl-[acyl-carrier protein]  (cytosol)

31. Enoyl-[acyl-carrier-protein] reductase (NADH) (n-C18:0), EC 1.3.1.9
   H+ + NADH + Trans-octadec-2-enoyl-[acyl-carrier protein] => NAD+ + Octadecanoyl-ACP (n-C18:0ACP)  (cytosol)
   Genes: WP_090861251.1

32. Acyl-[acyl-carrier-protein] synthetase (n-C14:0), EC 6.2.1.20
   Acyl carrier protein + ATP + Tetradecanoate (n-C14:0) => AMP + Myristoyl-ACP (n-C14:0ACP) + Diphosphate  (cytosol)

33. Acyl-[acyl-carrier-protein] synthetase  (n-C14:1), EC 6.2.1.20
   Acyl carrier protein + ATP + Tetradecenoate (n-C14:1) => AMP + Diphosphate + Cis-tetradec-7-enoyl-[acyl-carrier protein] (n-C14:1)  (cytosol)

34. 3-oxoacyl-[acyl-carrier-protein] synthase (n-C16:1), EC 2.3.1.41
   H+ + Malonyl-[acyl-carrier protein] + Cis-tetradec-7-enoyl-[acyl-carrier protein] (n-C14:1) => 3-oxo-cis-palm-9-eoyl-[acyl-carrier protein] + Acyl carrier protein + CO2  (cytosol)
   Genes: WP_090861249.1 or WP_090861254.1

35. 3-oxoacyl-[acyl-carrier-protein] reductase (n-C16:1), EC 1.1.1.100
   3-oxo-cis-palm-9-eoyl-[acyl-carrier protein] + H+ + NADPH => (R)-3-hydroxy-cis-palm-9-eoyl-[acyl-carrier protein] + NADP+  (cytosol)
   Genes: WP_090861253.1 or WP_090861458.1

36. 3-hydroxyacyl-[acyl-carrier-protein] dehydratase (n-C16:1), EC 4.2.1.61
   (R)-3-hydroxy-cis-palm-9-eoyl-[acyl-carrier protein] => H2O + Trans-3-cis-9-palmitoleoyl-[acyl-carrier protein]  (cytosol)

37. Enoyl-[acyl-carrier-protein] reductase (NADH) (n-C16:1), EC 1.3.1.9
   H+ + NADH + Trans-3-cis-9-palmitoleoyl-[acyl-carrier protein] => Cis-hexadec-9-enoyl-[acyl-carrier protein] (n-C16:1) + NAD+  (cytosol)
   Genes: WP_090861251.1

38. 3-oxoacyl-[acyl-carrier-protein] synthase (n-C18:1), EC 2.3.1.179
   H+ + Cis-hexadec-9-enoyl-[acyl-carrier protein] (n-C16:1) + Malonyl-[acyl-carrier protein] => 3-oxo-cis-vacc-11-enoyl-[acyl-carrier protein] + Acyl carrier protein + CO2  (cytosol)
   Genes: WP_090861249.1 or WP_090861254.1

39. 3-oxoacyl-[acyl-carrier-protein] reductase (n-C18:1), EC 1.1.1.100
   3-oxo-cis-vacc-11-enoyl-[acyl-carrier protein] + H+ + NADPH => (R)-3-hydroxy-cis-vacc-11-enoyl-[acyl-carrier protein] + NADP+  (cytosol)
   Genes: WP_090861253.1 or WP_090861458.1

40. 3-hydroxyacyl-[acyl-carrier-protein] dehydratase (n-C18:1), EC 4.2.1.61
   (R)-3-hydroxy-cis-vacc-11-enoyl-[acyl-carrier protein] => H2O + Trans-3-cis-11-vacceoyl-[acyl-carrier protein]  (cytosol)

41. Enoyl-[acyl-carrier-protein] reductase (NADH) (n-C18:1), EC 1.3.1.9
   H+ + NADH + Trans-3-cis-11-vacceoyl-[acyl-carrier protein] => NAD+ + Cis-octadec-11-enoyl-[acyl-carrier protein] (n-C18:1)  (cytosol)
   Genes: WP_090861251.1

42. Acyl-[acyl-carrier-protein] synthetase  (n-C16:0), EC 6.2.1.20
   Acyl carrier protein + ATP + Hexadecanoate (n-C16:0) => AMP + Palmitoyl-ACP (n-C16:0ACP) + Diphosphate  (cytosol)

43. Acyl-[acyl-carrier-protein] synthetase  (n-C16:1)
   Acyl carrier protein + ATP + Hexadecenoate (n-C16:1) => AMP + Cis-hexadec-9-enoyl-[acyl-carrier protein] (n-C16:1) + Diphosphate  (cytosol)

44. Acyl-[acyl-carrier-protein] synthetase  (n-C18:1)
   Acyl carrier protein + ATP + Octadecenoate (n-C18:1) => AMP + Cis-octadec-11-enoyl-[acyl-carrier protein] (n-C18:1) + Diphosphate  (cytosol)

45. Acyl-[acyl-carrier-protein] synthetase  (n-C18:0), EC 6.2.1.20
   Acyl carrier protein + ATP + Octadecanoate (n-C18:0) => AMP + Octadecanoyl-ACP (n-C18:0ACP) + Diphosphate  (cytosol)

46. Acyl-[acyl-carrier-protein] synthetase  (n-C12:0), EC 6.2.1.
   Acyl carrier protein + ATP + Dodecanoate (n-C12:0) => AMP + Dodecanoyl-ACP (n-C12:0ACP) + Diphosphate  (cytosol)

47. Acyl-[acyl-carrier-protein] synthetase  (n-C10:0), EC 6.2.1.20
   Acyl carrier protein + ATP + Decanoate (n-C10:0) => AMP + Decanoyl-ACP (n-C10:0ACP) + Diphosphate  (cytosol)

48. Acyl-[acyl-carrier-protein] synthetase  (n-C8:0), EC 6.2.1.
   Acyl carrier protein + ATP + Octanoate (n-C8:0) => AMP + Octanoyl-ACP (n-C8:0ACP) + Diphosphate  (cytosol)

49. Trans-2-decenoyl-ACP isomerase
   Trans-Dec-2-enoyl-[acyl-carrier protein] <=> Cis-dec-3-enoyl-[acyl-carrier protein] (n-C10:1)  (cytosol)

50. 3-oxoacyl-[acyl-carrier-protein] synthase (n-C12:1), EC 2.3.1.41
   Cis-dec-3-enoyl-[acyl-carrier protein] (n-C10:1) + H+ + Malonyl-[acyl-carrier protein] => 3-oxo-cis-dodec-5-enoyl-[acyl-carrier protein] + Acyl carrier protein + CO2  (cytosol)
   Genes: WP_090861249.1 or WP_090861254.1

51. 3-oxoacyl-[acyl-carrier-protein] reductase (n-C12:1), EC 1.1.1.100
   3-oxo-cis-dodec-5-enoyl-[acyl-carrier protein] + H+ + NADPH => (R)-3-hydroxy-cis-dodec-5-enoyl-[acyl-carrier protein] + NADP+  (cytosol)
   Genes: WP_090861253.1 or WP_090861458.1

52. 3-hydroxyacyl-[acyl-carrier-protein] dehydratase (n-C12:1), EC 4.2.1.61
   (R)-3-hydroxy-cis-dodec-5-enoyl-[acyl-carrier protein] => H2O + Trans-3-cis-5-dodecenoyl-[acyl-carrier protein]  (cytosol)

53. Enoyl-[acyl-carrier-protein] reductase (NADH) (n-C12:1), EC 1.3.1.9
   H+ + NADH + Trans-3-cis-5-dodecenoyl-[acyl-carrier protein] => Cis-dodec-5-enoyl-[acyl-carrier protein] (n-C12:1) + NAD+  (cytosol)
   Genes: WP_090861251.1

54. 3-oxoacyl-[acyl-carrier-protein] synthase (n-C14:1), EC 2.3.1.41
   Cis-dodec-5-enoyl-[acyl-carrier protein] (n-C12:1) + H+ + Malonyl-[acyl-carrier protein] => 3-oxo-cis-myristol-7-eoyl-[acyl-carrier protein] + Acyl carrier protein + CO2  (cytosol)
   Genes: WP_090861249.1 or WP_090861254.1

55. 3-oxoacyl-[acyl-carrier-protein] reductase (n-C14:1), EC 1.1.1.100
   3-oxo-cis-myristol-7-eoyl-[acyl-carrier protein] + H+ + NADPH => (R)-3-hydroxy-cis-myristol-7-eoyl-[acyl-carrier protein] + NADP+  (cytosol)
   Genes: WP_090861253.1 or WP_090861458.1

56. 3-hydroxyacyl-[acyl-carrier-protein] dehydratase (n-C14:1), EC 4.2.1.61
   (R)-3-hydroxy-cis-myristol-7-eoyl-[acyl-carrier protein] => H2O + Trans-3-cis-7-myristoleoyl-[acyl-carrier protein]  (cytosol)

57. Enoyl-[acyl-carrier-protein] reductase (NADH) (n-C14:1), EC 1.3.1.9
   H+ + NADH + Trans-3-cis-7-myristoleoyl-[acyl-carrier protein] => NAD+ + Cis-tetradec-7-enoyl-[acyl-carrier protein] (n-C14:1)  (cytosol)
   Genes: WP_090861251.1

58. D-alanine-D-alanine ligase (reversible), EC 6.3.2.4
   2 D-Alanine + ATP <=> ADP + D-Alanyl-D-alanine + H+ + Phosphate  (cytosol)
   Genes: WP_090863766.1

59. UDP-N-acetylmuramoyl-L-alanyl-D-glutamyl-meso-2,6-diaminopimeloyl-D-alanyl-D-alanine synthetase, EC 6.3.2.10
   D-Alanyl-D-alanine + ATP + UDP-N-acetylmuramoyl-L-alanyl-D-gamma-glutamyl-meso-2,6-diaminopimelate => ADP + H+ + Phosphate + UDP-N-acetylmuramoyl-L-alanyl-D-glutamyl-meso-2,6-diaminopimeloyl-D-alanyl-D-alanine  (cytosol)
   Genes: WP_090861633.1

60. Phospho-N-acetylmuramoyl-pentapeptide-transferase (meso-2,6-diaminopimelate), EC 2.7.8.13
   Undecaprenyl phosphate + UDP-N-acetylmuramoyl-L-alanyl-D-glutamyl-meso-2,6-diaminopimeloyl-D-alanyl-D-alanine => Undecaprenyl-diphospho-N-acetylmuramoyl-L-alanyl-D-glutamyl-meso-2,6-diaminopimeloyl-D-alanyl-D-alanine + UMP  (cytosol)
   Genes: WP_090861635.1

61. UDP-N-acetylglucosamine-N-acetylmuramyl-(pentapeptide)pyrophosphoryl-undecaprenol N-acetylglucosamine transferase, EC 2.4.1.227
   UDP-N-acetyl-D-glucosamine + Undecaprenyl-diphospho-N-acetylmuramoyl-L-alanyl-D-glutamyl-meso-2,6-diaminopimeloyl-D-alanyl-D-alanine => H+ + Undecaprenyl-diphospho-N-acetylmuramoyl-(N-acetylglucosamine)-L-ala-D-glu-meso-2,6-diaminopimeloyl-D-ala-D-ala + UDP  (cytosol)
   Genes: WP_090861641.1

62. Ethanolamine ammonia-lyase, EC 4.3.1.7
   Ethanolamine => Acetaldehyde + Ammonium  (cytosol)

63. Fatty-acid-CoA ligase (decanoate transport via vectoral Co-A coupling)
   ATP [cytosol] + CoA [cytosol] + Decanoate (n-C10:0) [periplasm] + H+ [periplasm] => AMP [cytosol] + Decanoyl-CoA (n-C10:0CoA) [cytosol] + H+ [cytosol] + Diphosphate [cytosol]
   Genes: WP_090864323.1

64. Fatty-acid-CoA thioesterase (decanoate), EC 3.1.2.2
   Decanoyl-CoA (n-C10:0CoA) + H2O => CoA + Decanoate (n-C10:0) + H+  (cytosol)

65. Fatty-acid-CoA ligase (dodecanoate transport via vectoral Co-A coupling)
   ATP [cytosol] + CoA [cytosol] + Dodecanoate (n-C12:0) [periplasm] + H+ [periplasm] => AMP [cytosol] + Dodecanoyl-CoA (n-C12:0CoA) [cytosol] + H+ [cytosol] + Diphosphate [cytosol]
   Genes: WP_090864323.1

66. Fatty-acid-CoA thioesterase (dodecanoate), EC 3.1.2.2
   Dodecanoyl-CoA (n-C12:0CoA) + H2O => CoA + Dodecanoate (n-C12:0) + H+  (cytosol)

67. Fatty-acid-CoA ligase (tetradecanoate transport via vectoral Co-A coupling)
   ATP [cytosol] + CoA [cytosol] + H+ [periplasm] + Tetradecanoate (n-C14:0) [periplasm] => AMP [cytosol] + H+ [cytosol] + Diphosphate [cytosol] + Tetradecanoyl-CoA (n-C14:0CoA) [cytosol]
   Genes: WP_090864323.1

68. Fatty-acid-CoA thioesterase (tetradecanoate), EC 3.1.2.2
   H2O + Tetradecanoyl-CoA (n-C14:0CoA) => CoA + H+ + Tetradecanoate (n-C14:0)  (cytosol)
   Genes: WP_090862054.1

69. Fatty-acid-CoA ligase (tetradecenoate transport via vectoral Co-A coupling)
   ATP [cytosol] + CoA [cytosol] + H+ [periplasm] + Tetradecenoate (n-C14:1) [periplasm] => AMP [cytosol] + H+ [cytosol] + Diphosphate [cytosol] + Tetradecenoyl-CoA (n-C14:1CoA) [cytosol]
   Genes: WP_090864323.1

70. Fatty-acid-CoA thioesterase (tetradecenoate)
   H2O + Tetradecenoyl-CoA (n-C14:1CoA) => CoA + H+ + Tetradecenoate (n-C14:1)  (cytosol)

71. Fatty-acid-CoA ligase (hexadecanoate transport via vectoral Co-A coupling)
   ATP [cytosol] + CoA [cytosol] + H+ [periplasm] + Hexadecanoate (n-C16:0) [periplasm] => AMP [cytosol] + H+ [cytosol] + Palmitoyl-CoA (n-C16:0CoA) [cytosol] + Diphosphate [cytosol]
   Genes: WP_090864323.1

72. Fatty-acid-CoA thioesterase (hexadecanoate), EC 3.1.2.22
   H2O + Palmitoyl-CoA (n-C16:0CoA) => CoA + H+ + Hexadecanoate (n-C16:0)  (cytosol)
   Genes: WP_090862054.1

73. Fatty-acid-CoA ligase (hexadecenoate transport via vectoral Co-A coupling)
   ATP [cytosol] + CoA [cytosol] + H+ [periplasm] + Hexadecenoate (n-C16:1) [periplasm] => AMP [cytosol] + H+ [cytosol] + Hexadecenoyl-CoA (n-C16:1CoA) [cytosol] + Diphosphate [cytosol]
   Genes: WP_090864323.1

74. Fatty-acid-CoA thioesterase (hexadecenoate)
   H2O + Hexadecenoyl-CoA (n-C16:1CoA) => CoA + H+ + Hexadecenoate (n-C16:1)  (cytosol)
   Genes: WP_090862054.1

75. Fatty-acid-CoA ligase (octadecanoate transport via vectoral Co-A coupling)
   ATP [cytosol] + CoA [cytosol] + H+ [periplasm] + Octadecanoate (n-C18:0) [periplasm] => AMP [cytosol] + H+ [cytosol] + Diphosphate [cytosol] + Stearoyl-CoA (n-C18:0CoA) [cytosol]
   Genes: WP_090864323.1

76. Fatty-acid-CoA thioesterase (octadecanoate), EC 3.1.2.2
   H2O + Stearoyl-CoA (n-C18:0CoA) => CoA + H+ + Octadecanoate (n-C18:0)  (cytosol)

77. Fatty-acid-CoA ligase (octadecenoate transport via vectoral Co-A coupling)
   ATP [cytosol] + CoA [cytosol] + H+ [periplasm] + Octadecenoate (n-C18:1) [periplasm] => AMP [cytosol] + H+ [cytosol] + Octadecenoyl-CoA (n-C18:1CoA) [cytosol] + Diphosphate [cytosol]
   Genes: WP_090864323.1

78. Fatty-acid-CoA thioesterase (octadecenoate)
   H2O + Octadecenoyl-CoA (n-C18:1CoA) => CoA + H+ + Octadecenoate (n-C18:1)  (cytosol)

79. Fatty-acid-CoA ligase (hexanoate transport via vectoral Co-A coupling)
   ATP [cytosol] + CoA [cytosol] + H+ [periplasm] + Hexanoate (n-C6:0) [periplasm] => AMP [cytosol] + H+ [cytosol] + Hexanoyl-CoA (n-C6:0CoA) [cytosol] + Diphosphate [cytosol]
   Genes: WP_090864323.1

80. Fatty-acid-CoA thioesterase (hexanoate)
   H2O + Hexanoyl-CoA (n-C6:0CoA) => CoA + H+ + Hexanoate (n-C6:0)  (cytosol)

81. Fatty-acid-CoA ligase (octanoate transport via vectoral Co-A coupling)
   ATP [cytosol] + CoA [cytosol] + H+ [periplasm] + Octanoate (n-C8:0) [periplasm] => AMP [cytosol] + H+ [cytosol] + Octanoyl-CoA (n-C8:0CoA) [cytosol] + Diphosphate [cytosol]
   Genes: WP_090864323.1

82. Fatty-acid-CoA thioesterase (octanoate)
   H2O + Octanoyl-CoA (n-C8:0CoA) => CoA + H+ + Octanoate (n-C8:0)  (cytosol)

83. Glucosamine-1-phosphate N-acetyltransferase, EC 2.3.1.157
   Acetyl-CoA + D-Glucosamine 1-phosphate => N-Acetyl-D-glucosamine 1-phosphate + CoA + H+  (cytosol)
   Genes: WP_090863588.1

84. UDP-N-acetylglucosamine diphosphorylase, EC 2.7.7.23
   N-Acetyl-D-glucosamine 1-phosphate + H+ + UTP => Diphosphate + UDP-N-acetyl-D-glucosamine  (cytosol)
   Genes: WP_090863588.1

85. UDP-N-acetylglucosamine 1-carboxyvinyltransferase, EC 2.5.1.7
   Phosphoenolpyruvate + UDP-N-acetyl-D-glucosamine => Phosphate + UDP-N-acetyl-3-O-(1-carboxyvinyl)-D-glucosamine  (cytosol)
   Genes: WP_090863979.1

86. UDP-N-acetylenolpyruvoylglucosamine reductase, EC 1.3.1.98
   H+ + NADPH + UDP-N-acetyl-3-O-(1-carboxyvinyl)-D-glucosamine => NADP+ + UDP-N-acetylmuramate  (cytosol)
   Genes: WP_090844066.1 or WP_090863331.1

87. UDP-N-acetylmuramoyl-L-alanine synthetase, EC 6.3.2.8
   L-Alanine + ATP + UDP-N-acetylmuramate => ADP + H+ + Phosphate + UDP-N-acetylmuramoyl-L-alanine  (cytosol)
   Genes: WP_090861643.1

88. UDP-N-acetylmuramoyl-L-alanyl-D-glutamate synthetase, EC 6.3.2.9
   ATP + D-Glutamate + UDP-N-acetylmuramoyl-L-alanine => ADP + H+ + Phosphate + UDP-N-acetylmuramoyl-L-alanyl-D-glutamate  (cytosol)
   Genes: WP_090861637.1

89. UDP-N-acetylmuramoyl-L-alanyl-D-glutamyl-meso-2,6-diaminopimelate synthetase, EC 6.3.2.13
   Meso-2,6-Diaminoheptanedioate + ATP + UDP-N-acetylmuramoyl-L-alanyl-D-glutamate => ADP + H+ + Phosphate + UDP-N-acetylmuramoyl-L-alanyl-D-gamma-glutamyl-meso-2,6-diaminopimelate  (cytosol)
   Genes: WP_090863912.1 or WP_090864112.1

90. Alpha-D-glucose cytidylyltransferase, EC 2.7.7.33
   CTP + D-Glucose 1-phosphate + H+ <=> Diphosphate + CDP-glucose  (cytosol)

91. CDP glucose 4 6 dehydratase, EC 4.2.1.45
   CDP-glucose => H2O + CDP-4-dehydro-6-deoxy-D-glucose  (cytosol)

92. CDP 4 dehydro 6 deoxyglucose reductase
   H+ + NADH + CDP-4-dehydro-6-deoxy-D-glucose => H2O + NAD+ + CDP-4-dehydro-3-6-dideoxy-D-glucose  (cytosol)

93. CDP abequose synthase
   H+ + NADH + CDP-4-dehydro-3-6-dideoxy-D-glucose => NAD+ + CDP-abequose  (cytosol)

94. Glucose-1-phosphate thymidylyltransferase, EC 2.7.7.24
   DTTP + D-Glucose 1-phosphate + H+ => DTDPglucose + Diphosphate  (cytosol)
   Genes: WP_090861405.1 or WP_090861874.1

95. DTDPglucose 4,6-dehydratase, EC 4.2.1.46
   DTDPglucose => DTDP-4-dehydro-6-deoxy-D-glucose + H2O  (cytosol)
   Genes: WP_090845664.1 or WP_090861407.1

96. DTDP-4-dehydrorhamnose 3,5-epimerase, EC 5.1.3.13
   DTDP-4-dehydro-6-deoxy-D-glucose => DTDP-4-dehydro-6-deoxy-L-mannose  (cytosol)

97. DTDP-4-dehydrorhamnose reductase, EC 1.1.1.133
   DTDP-4-dehydro-6-deoxy-L-mannose + H+ + NADPH => DTDP-L-rhamnose + NADP+  (cytosol)
   Genes: WP_090861406.1

98. UTP-glucose-1-phosphate uridylyltransferase (irreversible), EC 2.7.7.9
   D-Glucose 1-phosphate + H+ + UTP => Diphosphate + UDPglucose  (cytosol)
   Genes: WP_090845981.1

99. Glutamine-fructose-6-phosphate transaminase, EC 2.6.1.16
   D-Fructose 6-phosphate + L-Glutamine => D-Glucosamine 6-phosphate + L-Glutamate  (cytosol)
   Genes: WP_090863415.1 or WP_090864002.1

100. Phosphoglucosamine mutase, EC 5.4.2.10
   D-Glucosamine 1-phosphate <=> D-Glucosamine 6-phosphate  (cytosol)
   Genes: WP_090846831.1

101. Glutamate racemase, EC 5.1.1.3
   D-Glutamate <=> L-Glutamate  (cytosol)
   Genes: WP_090861276.1

102. Mannose-1-phosphate guanylyltransferase (GDP), EC 2.7.7.22
   GDP + H+ + D-Mannose 1-phosphate => GDP-D-mannose + Phosphate  (cytosol)

103. Murein D,D-carboxypeptidase (murein5px4p) (periplasm), EC 3.4.16.4
   H2O + Two disacharide linked murein units, pentapeptide crosslinked tetrapeptide (A2pm->D-ala) (middle of chain) => D-Alanine + Two disacharide linked murein units, tetrapeptide corsslinked tetrapeptide (A2pm->D-ala) (middle of chain)  (extracellular space)
   Genes: WP_090861952.1

104. Murein D,D-carboxypeptidase (murein5px4px4p) (periplasm), EC 3.4.16.4
   H2O + Three disacharide linked murein units (pentapeptide crosslinked tetrapeptide (A2pm->D-ala) tetrapeptide corsslinked tetrapeptide (A2pm->D-ala)) (middle of chain) => D-Alanine + Three disacharide linked murein units (tetrapeptide crosslinked tetrapeptide (A2pm->D-ala) & tetrapeptide corsslinked tetrapeptide (A2pm->D-ala)) (middle of chain)  (extracellular space)
   Genes: WP_090861952.1

105. Murein D,D-carboxypeptidase (murein5p5p) (periplasm), EC 3.4.16.4
   H2O + Two linked disacharide pentapeptide murein units (uncrosslinked, middle of chain) => D-Alanine + Two linked disacharide pentapeptide and tetrapeptide murein units (uncrosslinked, middle of chain)  (extracellular space)
   Genes: WP_090861952.1

106. Murein D,D-carboxypeptidase (murein5p4p) (periplasm), EC 3.4.16.4
   H2O + Two linked disacharide pentapeptide and tetrapeptide murein units (uncrosslinked, middle of chain) => D-Alanine + Two linked disacharide tetrapeptide murein units (uncrosslinked, middle of chain)  (extracellular space)
   Genes: WP_090861952.1

107. Murein D,D-carboxypeptidase (murein5p3p) (periplasm), EC 3.4.16.4
   H2O + Two linked disacharide pentapeptide and tripeptide murein units (uncrosslinked, middle of chain) => D-Alanine + Two linked disacharide tetrapeptide and tripeptide murein units (uncrosslinked, middle of chain)  (extracellular space)
   Genes: WP_090861952.1

108. O-antigen Acetyl-Transferase
   Acetyl-CoA + Undecaprenyl diphosphate galactose-rhamnose-mannose-abequose => CoA + Undecaprenyl diphosphate galactose-rhamnose-mannose-abequose-acetyl  (cytosol)

109. Undecaprenyl-diphosphatase
   H2O + Undecaprenyl diphosphate => H+ + Phosphate + Undecaprenyl phosphate  (cytosol)
   Genes: WP_090861202.1

110. Undecaprenyl-diphosphatase (periplasm)
   H2O + Undecaprenyl diphosphate => H+ + Phosphate + Undecaprenyl phosphate  (extracellular space)
   Genes: WP_090861202.1

111. Undecaprenyl phosphate transport (external to cytoplasm)
   Undecaprenyl phosphate [extracellular space] => Undecaprenyl phosphate [cytosol]